100884.0 (lanl/friendlyNets): Arginine and proline metabolism
Organism: Coprobacillus cateniformis
15 reactions and 22 genes.
The model file names no subsystems; reactions are grouped by the subsystem or pathway that their identifiers have in BiGG, VMH, KEGG or MetaCyc, so a group may be only a fragment of its pathway.

- 2-Oxoglutarate + N-Acetylornithine ⇌ 2-Acetamido-5-oxopentanoate + L-Glutamate in the cytosol. N2-Acetyl-L-ornithine:2-oxoglutarate aminotransferase (EC 2.6.1.11), encoded by EFW06053.1.
- L-Glutamate + ATP → L-Glutamyl 5-phosphate + ADP in the cytosol. ATP:L-glutamate 5-phosphotransferase (EC 2.7.2.11), encoded by EFW05586.1.
- NADPH + H+ + L-Glutamyl 5-phosphate → L-Glutamate5-semialdehyde + NADP + Phosphate in the cytosol. L-glutamate-5-semialdehyde:NADP+ 5-oxidoreductase (phosphorylating) (EC 1.2.1.41), encoded by EFW05587.1.
- L-Glutamate5-semialdehyde → H2O + H+ + 1-Pyrroline-5-carboxylate in the cytosol. L-glutamate 5-semialdehyde dehydratase (spontaneous), no gene assigned.
- NADP + L-Proline ⇌ 1-Pyrroline-5-carboxylate + NADPH + 2 H+ in the cytosol. L-Proline:NADP+ 5-oxidoreductase (EC 1.5.1.2), encoded by EFW03402.1.
- NAD + L-Proline ⇌ NADH + 2 H+ + 1-Pyrroline-5-carboxylate in the cytosol. L-Proline:NAD+ 5-oxidoreductase (EC 1.5.1.2), encoded by EFW03402.1.
- Acetyl-CoA + L-Glutamate → N-Acetyl-L-glutamate + CoA + H+ in the cytosol. Acetyl-CoA:L-glutamate N-acetyltransferase (EC 2.3.1.1), encoded by EFW04839.1 or EFW04458.1 or EFW04562.1 or EFW05501.1 or EFW06714.1 or EFW05667.1 or EFW05339.1 or EFW03649.1 or EFW03146.1 or EFW04110.1 or EFW03024.1 or EFW03033.1 or EFW04665.1.
- N-Acetylornithine + L-Glutamate ⇌ Ornithine + N-Acetyl-L-glutamate in the cytosol. N2-Acetyl-L-ornithine:L-glutamate N-acetyltransferase (EC 2.3.1.35), encoded by EFW04665.1.
- H2O + N-Acetylornithine ⇌ Acetate + Ornithine in the cytosol. N2-Acetyl-L-ornithine amidohydrolase (EC 3.5.1.14, 3.5.1.16), encoded by EFW05747.1.
- N-Acetyl-L-citrulline + H2O ⇌ Acetate + Citrulline in the cytosol. N-acetyl-L-citrulline amidohydrolase (EC 3.5.1.16), encoded by EFW05747.1.
- Ornithine + Carbamoylphosphate → Phosphate + H+ + Citrulline in the cytosol. Carbamoyl-phosphate:L-ornithine carbamoyltransferase (EC 2.1.3.3), encoded by EFW04667.1.
- ATP + N-Acetyl-L-glutamate ⇌ n-acetylglutamyl-phosphate + ADP in the cytosol. ATP:N-acetyl-L-glutamate 5-phosphotransferase (EC 2.7.2.8), encoded by EFW04666.1.
- NADPH + H+ + n-acetylglutamyl-phosphate → NADP + Phosphate + 2-Acetamido-5-oxopentanoate in the cytosol. N-acetyl-L-glutamate-5-semialdehyde:NADP+ 5-oxidoreductase (phosphrylating) (EC 1.2.1.38), encoded by EFW04664.1.
- 4-Aminobutanal + H2O + NADP → GABA + NADPH + 2 H+ in the cytosol. 4-Aminobutyraldehyde:NAD+ oxidoreductase (EC 1.2.1.3), encoded by EFW04753.1.
- H2O + NAD + 4-Aminobutanal → NADH + 2 H+ + GABA in the cytosol. 4-aminobutanal:NAD+ 1-oxidoreductase (EC 1.2.1.-, 1.2.1.19, 1.2.1.3), encoded by EFW04753.1.